Terpenoid backbone biosynthesis in Pasteurella multocida (strain HN06)
Subsystem of Path2Models BMID000000141732, a genome-scale metabolic model of Pasteurella multocida (strain HN06). It holds 14 reactions and 10 genes.
The model assigns no subsystems; reactions are grouped by the KEGG pathway of their KEGG reaction, so a group may be only a fragment of its pathway. Arrows are two-way because the pipeline did not curate directions.

1. 1-Deoxy-D-xylulose-5-phosphate pyruvate-lyase (carboxylating), EC 2.2.1.7
   H(+) + pyruvate + D-glyceraldehyde 3-phosphate ⇌ CO(2) + 1-deoxy-D-xylulose 5-phosphate(2-)  (intracellular)
   Genes: PMCN06_0559
   KEGG R05636

2. 1-Deoxy-D-xylulose-5-phosphate isomeroreductase, EC 1.1.1.267
   H(+) + NADPH + 1-deoxy-D-xylulose 5-phosphate(2-) ⇌ 2-C-methyl-D-erythritol 4-phosphate(2-) + NADP(+)  (intracellular)
   Genes: PMCN06_1335
   KEGG R05688

3. CTP: 2-C-Methyl-D-erythritol 4-phosphate cytidylyltransferase, EC 2.7.7.60
   H(+) + diphosphate(3-) + 4-CDP-2-C-methyl-D-erythritol(2-) ⇌ H(+) + 2-C-methyl-D-erythritol 4-phosphate(2-) + CTP(3-)  (intracellular)
   Genes: PMCN06_1873
   KEGG R05633

4. dimethyallyl diphosphate:NADP+ oxidoreductase, EC 1.17.1.2
   Dimethylallyl diphosphate + H2O + NADP(+) ⇌ H(+) + NADPH + 1-hydroxy-2-methyl-2-(E)-butenyl 4-diphosphate  (intracellular)
   Genes: PMCN06_2194
   KEGG R07219

5. (E)-4-hydroxy-3-methylbut-2-en-1-yl-diphosphate:oxidized ferredoxin oxidoreductase (hydrating), EC 1.17.7.1
   H(+) + 2-C-methyl-D-erythritol 2,4-cyclic diphosphate(2-) + 2 reduced ferredoxin ⇌ 2 oxidized ferredoxin + H2O + 1-hydroxy-2-methyl-2-(E)-butenyl 4-diphosphate  (intracellular)
   Genes: PMCN06_1314
   KEGG R08689

6. R08210, EC 1.17.1.2
   Dimethylallyl diphosphate + H2O + NAD(+) ⇌ H(+) + NADH(2-) + 1-hydroxy-2-methyl-2-(E)-butenyl 4-diphosphate  (intracellular)
   Genes: PMCN06_2194
   KEGG R08210

7. isopentenyl-diphosphate:NAD(P)+ oxidoreductase, EC 1.17.1.2
   H2O + NADP(+) + Isopentenyl diphosphate ⇌ H(+) + NADPH + 1-hydroxy-2-methyl-2-(E)-butenyl 4-diphosphate  (intracellular)
   Genes: PMCN06_2194
   KEGG R05884

8. isopentenyl-diphosphate:NAD+ oxidoreductase, EC 1.17.1.2
   H2O + NAD(+) + Isopentenyl diphosphate ⇌ H(+) + NADH(2-) + 1-hydroxy-2-methyl-2-(E)-butenyl 4-diphosphate  (intracellular)
   Genes: PMCN06_2194
   KEGG R08209

9. ATP:4-(Cytidine 5'-diphospho)-2-C-methyl-D-erythritol 2-phosphotransferase, EC 2.7.1.148
   H(+) + 4-CDP-2-C-methyl-D-erythritol 2-phosphate + ADP ⇌ 4-CDP-2-C-methyl-D-erythritol(2-) + ATP  (intracellular)
   Genes: PMCN06_1048
   KEGG R05634

10. 2-Phospho-4-(cytidine 5'-diphospho)-2-C-methyl-D-erythritol CMP-lyase (cyclizing), EC 4.6.1.12
   4-CDP-2-C-methyl-D-erythritol 2-phosphate ⇌ 2-C-methyl-D-erythritol 2,4-cyclic diphosphate(2-) + CMP  (intracellular)
   Genes: PMCN06_1874
   KEGG R05637

11. GPPSYN-RXN, EC 2.5.1.1, 2.5.1.10, 2.5.1.29
   Dimethylallyl diphosphate + Isopentenyl diphosphate ⇌ Geranyl diphosphate + diphosphate(3-)  (intracellular)
   Genes: PMCN06_0560
   KEGG R01658

12. Geranyl-diphosphate:isopentenyl-diphosphate geranyltrans-transferase, EC 2.5.1.1, 2.5.1.10, 2.5.1.29
   Geranyl diphosphate + Isopentenyl diphosphate ⇌ diphosphate(3-) + Farnesyl diphosphate  (intracellular)
   Genes: PMCN06_0560
   KEGG R02003

13. (2E,6E)-farnesyl-diphosphate:isopentenyl-diphosphate cistransferase (adding 8 isopentenyl units), EC 2.5.1.31
   Farnesyl diphosphate + 8 Isopentenyl diphosphate ⇌ 8 diphosphate(3-) + Undecaprenyl diphosphate  (intracellular)
   Genes: PMCN06_1334
   KEGG R06447

14. (2E,6E)-farnesyl-diphosphate:isopentenyl-diphosphate farnesyltranstransferase (adding 5 isopentenyl units), EC 2.5.1.90
   Farnesyl diphosphate + 5 Isopentenyl diphosphate ⇌ 5 diphosphate(3-) + all-trans-Octaprenyl diphosphate  (intracellular)
   Genes: PMCN06_0365
   KEGG R09248